One subsystem of NaH1_transposed_filled_constrained (YahyaFarooqi/AntiGEM), a genome-scale metabolic model of Bacillus subtilis subsp. subtilis str. 168: 7 reactions and 6 genes.
The model file names no subsystems; reactions are grouped by the subsystem or pathway that their identifiers have in BiGG, VMH, KEGG or MetaCyc, so a group may be only a fragment of its pathway.

1. Allantoate amidinohydrolase  reversible, EC 3.5.3.4
   (-)-Ureidoglycolate + Urea -> Allantoate + H2O  (cytosol)

2. Histidinol-phosphatase, EC 3.1.3.15
   H2O + L-Histidinol phosphate -> L-Histidinol + Phosphate  (cytosol)
   Genes: hisK

3. Histidinol dehydrogenase, EC 1.1.1.23
   H2O + L-Histidinol + 2 Nicotinamide adenine dinucleotide -> 3 H+ + L-Histidine + 2 Nicotinamide adenine dinucleotide - reduced  (cytosol)
   Genes: hisD

4. 1-(5-phosphoribosyl)-5-[(5-phosphoribosylamino)methylideneamino)imidazole-4-carboxamide isomerase, EC 5.3.1.16
   1-(5-Phosphoribosyl)-5-[(5-phosphoribosylamino)methylideneamino]imidazole-4-carboxamide -> 5-[(5-phospho-1-deoxyribulos-1-ylamino)methylideneamino]-1-(5-phosphoribosyl)imidazole-4-carboxamide  (cytosol)
   Genes: hisA

5. Phosphoribosylpyrophosphate synthetase, EC 2.7.6.1
   ATP + Alpha-D-Ribose 5-phosphate -> AMP + H+ + 5-Phospho-alpha-D-ribose 1-diphosphate  (cytosol)
   Genes: prs

6. ATP phosphoribosyltransferase, EC 2.4.2.17
   ATP + 5-Phospho-alpha-D-ribose 1-diphosphate -> Diphosphate + 1-(5-Phosphoribosyl)-ATP  (cytosol)
   Genes: hisG

7. Phosphoribosyl-ATP pyrophosphatase, EC 3.6.1.31
   H2O + 1-(5-Phosphoribosyl)-ATP -> H+ + Diphosphate + 1-(5-Phosphoribosyl)-AMP  (cytosol)
   Genes: hisIE

Genes: hisG, hisD, hisK, hisIE, hisA, prs

Subsystem: Histidine metabolism